Inositol phosphate metabolism in Staphylococcus epidermidis BCM HMP0060
Subsystem of AGORA2 Staphylococcus epidermidis BCM HMP0060, a genome-scale metabolic model of Staphylococcus epidermidis BCM HMP0060, version 2.01. It holds 6 reactions and 5 genes.

reaction | equation | compartment | EC | gene rule | PMID
HMR_6568: ATP:1D-Myo-Inositol-1, 3, 4, 6-Tetrakisphosphate 5-Phosphotransferase | ATP + myo-inositol 1,3,4,6-tetrakisphosphate(8-) → ADP + proton + myo-inositol 1,3,4,5,6-pentakisphosphate(10-) | cytosol | 2.7.1.140 | WP_001829786.1 or HMPREF0789_RS08005 | -
MINOHPPH: myo-Inositol-hexakisphosphate 6-phosphohydrolase | Water + myo-inositol hexakisphosphate(12-) ⇌ myo-inositol 1,3,4,5,6-pentakisphosphate(10-) + hydrogenphosphate | cytosol | - | HMPREF0789_RS02260 | -
MI1PP: Myo-Inositol 1-Phosphatase | Water + 1D-myo-inositol 1-phosphate(2-) → myo-inositol + hydrogenphosphate | cytosol | 3.1.3.25 | HMPREF0789_RS04950 | -
MI3PP: Myo-Inositol 3-Phosphatase | Water + 1D-myo-inositol 3-phosphate(2-) → myo-inositol + hydrogenphosphate | cytosol | 3.1.3.25 | HMPREF0789_RS04950 | -
MI4PP: Myo-Inositol 4-Phosphatase | Water + 1D-myo-inositol 4-phosphate(2-) → myo-inositol + hydrogenphosphate | cytosol | 3.1.3.25 | HMPREF0789_RS04950 | -
PMIPPT: ATP:1-phosphatidyl-1D-myo-inositol-4-phosphate 5-phosphotransferase | ATP + 1-phosphatidyl-1D-myo-inositol 4-phosphate(3-) ⇌ ADP + proton + phosphatidylinositol 4,5-bisphosphate | cytosol | - | EQW00_RS06565 [WP_002440040.1] | -